Methionine Metabolism in Pseudopropionibacterium propionicum F0230a
Subsystem of EMBL GEMs Pseudopropionibacterium propionicum F0230a, a genome-scale metabolic model of Pseudopropionibacterium propionicum F0230a. It holds 14 reactions and 11 genes.
The model file names no subsystems; reactions are grouped by the subsystem or pathway that their identifiers have in BiGG, VMH, KEGG or MetaCyc, so a group may be only a fragment of its pathway.

1. Homoserine O trans acetylase, EC 2.3.1.31
   Acetyl-CoA + L-Homoserine <-> Coenzyme A + O Acetyl L homoserine  (cytosol)
   Genes: metW [WP_014846612_1] and WP_014846613.1

2. O acetylhomoserine  thiol  lyase, EC 2.5.1.49
   Hydrogen sulfide + O Acetyl L homoserine -> Acetate + H+ + L-Homocysteine  (cytosol)

3. Adenosylhomocysteinase, EC 3.3.1.1
   S-Adenosyl-L-homocysteine + H2O <-> Adenosine + L-Homocysteine  (cytosol)
   Genes: ahcY [WP_014846040_1]

4. Homocysteine S-methyltransferase, EC 2.1.1.10
   S-Adenosyl-L-methionine + L-Homocysteine -> S-Adenosyl-L-homocysteine + H+ + L-Methionine  (cytosol)
   Genes: EL272_RS02140 [WP_014845562_1]

5. Cytosine 5 methyltransferase, EC 2.1.1.37
   S-Adenosyl-L-methionine + Cytosine <-> S-Adenosyl-L-homocysteine + H+ + 5-Methylcytosine  (cytosol)

6. Methionine adenosyltransferase, EC 2.5.1.6
   ATP + H2O + L-Methionine -> S-Adenosyl-L-methionine + Phosphate + Diphosphate  (cytosol)
   Genes: metK [WP_014846639_1]

7. Methionine oxidation (spontaneous)
   Hydrogen peroxide + L-Methionine -> H2O + L-Methionine Sulfoxide  (cytosol)
   Genes: none (spontaneous)

8. L-methionine-S-oxide reductase, EC 1.8.4.14
   L-Methionine Sulfoxide + Reduced thioredoxin -> H2O + L-Methionine + Oxidized thioredoxin  (cytosol)
   Genes: WP_014845634.1 and trxA [WP_014848079_1]

9. Methionine oxidation 2 (spontaneous)
   Hydrogen peroxide + L-Methionine -> H2O + L-methionine-R-sulfoxide  (cytosol)
   Genes: none (spontaneous)

10. L-methionine-R-sulfoxide reductase, EC 1.8.4.14
   L-methionine-R-sulfoxide + Reduced thioredoxin -> H2O + L-Methionine + Oxidized thioredoxin  (cytosol)
   Genes: msrB [WP_014846581_1]

11. Methionine synthase, EC 2.1.1.13
   5-Methyltetrahydrofolate + L-Homocysteine -> H+ + L-Methionine + 5,6,7,8-Tetrahydrofolate  (cytosol)
   Genes: WP_014846629.1

12. Homoserine O-succinyltransferase, EC 2.3.1.46
   L-Homoserine + Succinyl-CoA -> Coenzyme A + O-Succinyl-L-homoserine  (cytosol)

13. O-succinylhomoserine lyase (L-cysteine), EC 2.5.1.48
   L-Cysteine + O-Succinyl-L-homoserine -> L-Cystathionine + H+ + Succinate  (cytosol)
   Genes: WP_014845814.1

14. Cystathionine b-lyase, EC 4.4.1.8
   L-Cystathionine + H2O -> L-Homocysteine + Ammonium + Pyruvate  (cytosol)
   Genes: WP_014847785.1

Genes: ahcY, WP_014847785.1, EL272_RS02140, metW, WP_014846613.1, metK, WP_014846629.1, WP_014845634.1, trxA, msrB, WP_014845814.1